Pathway: Benzoate degradation - Aneurinibacillus sp. Ricciae_BoGa-3
KEGG pathway aneu00362
Organism: Aneurinibacillus sp. Ricciae_BoGa-3 (Prokaryotes > Bacteria > Bacilli > Aneurinibacillus)
The steps and any description are KEGG's general ones. This genome's genes are matched to them by orthology.
Only part of this genome's gene assignments is listed here.
Class: Metabolism > Xenobiotics biodegradation and metabolism

Reactions:
  4-Hydroxy-2-oxopentanoate => Acetaldehyde + Pyruvate. Acetaldehyde + Pyruvate <=> 4-Hydroxy-2-oxopentanoate (R00750, EC 4.1.3.39). Catalysed by 4-hydroxy 2-oxovalerate aldolase: dmpG (PP175_14125).
  2-Hydroxymuconate <=> gamma-Oxalocrotonate (R03966, EC 5.3.2.6). Catalysed by 4-oxalocrotonate tautomerase: PP175_12700.
  (S)-3-Hydroxybutanoyl-CoA => Acetoacetyl-CoA. (S)-3-Hydroxybutanoyl-CoA + NADP+ <=> Acetoacetyl-CoA + NADPH + H+ (R01976, EC 1.1.1.157). Catalysed by 3-hydroxybutyryl-CoA dehydrogenase: PP175_24380.
  Acetoacetyl-CoA => Acetyl-CoA. 2 Acetyl-CoA <=> CoA + Acetoacetyl-CoA (R00238, EC 2.3.1.9). Catalysed by acetyl-CoA C-acetyltransferase: PP175_13425, PP175_24215.
